Reactions with no subsystem in Erysipelothrix rhusiopathiae ATCC 19414 (part 2 of 2)
Subsystem of Erysipelothrix_0 (cgj-tang/MAMBO_MCMC_run), a genome-scale metabolic model of Erysipelothrix rhusiopathiae ATCC 19414. It holds 299 reactions and 169 genes.

- CTP + 1,2-dioctadec-11-enoyl-sn-glycerol 3-phosphate <=> PPi + H+ + CDP-1,2-dioctadec-11-enoylglycerol in the cytosol_0. CDP-diacylglycerol synthetase (n-C18:1) (EC 2.7.7.41), encoded by fig|525280.3.peg.1089.
- ATP + 1,2-Diacyl-sn-glycerol dihexadecanoyl <=> ADP + 1,2-dihexadecanoyl-sn-glycerol 3-phosphate in the cytosol_0. diacylglycerol kinase (n-C16:0) (EC 2.7.1.107), encoded by fig|525280.3.peg.778.
- CTP + 1,2-dihexadecanoyl-sn-glycerol 3-phosphate <=> PPi + H+ + CDP-1,2-dihexadecanoylglycerol in the cytosol_0. CDP-diacylglycerol synthetase (n-C16:0) (EC 2.7.7.41), encoded by fig|525280.3.peg.1089.
- H+ + dATP + GMP <=> GDP + dADP in the cytosol_0. guanylate kinase (GMP:dATP), encoded by fig|525280.3.peg.721.
- NAD + 5beta-Cholestane-3alpha,7alpha,26-triol <=> NADH + H+ + 3alpha,7alpha-Dihydroxy-5beta-cholestan-26-al in the cytosol_0. rxn03282 (EC 1.1.1.1), encoded by (fig|525280.3.peg.434) or (fig|525280.3.peg.128).
- => RNA transcription in the cytosol_0. RNA transcription, encoded by (fig|525280.3.peg.843) and unknown genes and (fig|525280.3.peg.846) and unknown genes and (fig|525280.3.peg.611) and (fig|525280.3.peg.1527) and (fig|525280.3.peg.1528) and (fig|525280.3.peg.74) and unknown gene and (fig|525280.3.peg.784).
- H2O + 1-tetradec-7-enoyl-sn-glycerol 3-phosphate => 2 H+ + Glycerol-3-phosphate + tetradecenoate in the cytosol_0. Lysophospholipase L1 (2-acylglycerophosphotidate, n-C14:1) (periplasm) (EC 3.1.1.5), encoded by (fig|525280.3.peg.1524) or (fig|525280.3.peg.544) or (fig|525280.3.peg.339).
- H2O + N-Methylhexanamide <=> Methanamine + Hexanoate in the cytosol_0. N-Methylhexanamide amidohydrolase (EC 3.5.1.39), encoded by fig|525280.3.peg.903.
- UDP-glucose + 1,2-Diacyl-3-O-(alpha-D-glucopyranosyl)-sn-glycerol <=> UDP + Glcalpha1->2Glcalpha1->3acyl2Gro in the cytosol_0. UDP glucose 1 2 diacyl 3 O alpha D glucopyranosyl sn glycerol 1 2 glucosyltransferase (EC 2.4.1.208), encoded by fig|525280.3.peg.376.
- H2O + NAD + Aminoacetaldehyde => NADH + Glycine + 2 H+ in the cytosol_0. aldehyde dehydrogenase (aminoacetaldehyde, NAD), encoded by fig|525280.3.peg.114.
- Acetyl-CoA + Maltose => CoA + Acetyl-maltose in the cytosol_0. Acetyl-CoA:maltose O-acetyltransferase (EC 2.3.1.79), encoded by fig|525280.3.peg.1302.
- H2O + Ala-Leu => L-Alanine + L-Leucine in the cytosol_0. aminopeptidase (EC 3.4.13.18), encoded by ((fig|525280.3.peg.1425) or (fig|525280.3.peg.606)) or (fig|525280.3.peg.1256).
- 24 CDPglycerol + Diglucosyl-1,2 diisotetradecanoylglycerol <=> 24 CMP + 24 H+ + Isotetradecanoyllipoteichoic acid (n=24), linked, unsubstituted in the cytosol_0. isotetradecanoyl-lipoteichoic acid synthesis (n=24), linked, unsubstituted (EC 2.7.8.12), encoded by fig|525280.3.peg.1257.
- NAD + Secondary alcohol <=> NADH + H+ + Ketone in the cytosol_0. Secondary_alcohol:NAD+ oxidoreductase (EC 1.1.1.1), encoded by (fig|525280.3.peg.434) or (fig|525280.3.peg.128).
- ATP + CoA + fa12 => PPi + AMP + fa12coa in the cytosol_0. FACOAL170(anteiso) (EC 6.2.1.3), encoded by fig|525280.3.peg.1467.
- => Protein biosynthesis in the cytosol_0. Protein biosynthesis, encoded by (fig|525280.3.peg.603) and (fig|525280.3.peg.599) and (fig|525280.3.peg.179) and (fig|525280.3.peg.1346) and ((fig|525280.3.peg.246) or (fig|525280.3.peg.788)) and (fig|525280.3.peg.242) and (fig|525280.3.peg.597) and (fig|525280.3.peg.184) and unknown gene and (fig|525280.3.peg.1531) and (fig|525280.3.peg.1149) and (fig|525280.3.peg.612) and (fig|525280.3.peg.1219) and (fig|525280.3.peg.592) and unknown gene and (fig|525280.3.peg.1200) and (fig|525280.3.peg.1208) and (fig|525280.3.peg.590) and (fig|525280.3.peg.587) and (fig|525280.3.peg.594) and (fig|525280.3.peg.593) and (fig|525280.3.peg.609) and (fig|525280.3.peg.807) and (fig|525280.3.peg.588) and (fig|525280.3.peg.140) and (fig|525280.3.peg.189) and (fig|525280.3.peg.586) and (fig|525280.3.peg.580) and (fig|525280.3.peg.589) and (fig|525280.3.peg.1209) and (fig|525280.3.peg.1170) and (fig|525280.3.peg.579) and (fig|525280.3.peg.585) and (fig|525280.3.peg.595) and (fig|525280.3.peg.701) and (fig|525280.3.peg.596) and (fig|525280.3.peg.265) and (fig|525280.3.peg.591) and (fig|525280.3.peg.602) and (fig|525280.3.peg.1530) and (fig|525280.3.peg.1347) and unknown gene and (fig|525280.3.peg.1492) and (fig|525280.3.peg.687) and (fig|525280.3.peg.1148) and (fig|525280.3.peg.610) and (fig|525280.3.peg.832) and (fig|525280.3.peg.1348) and (fig|525280.3.peg.73) and (fig|525280.3.peg.201) and (fig|525280.3.peg.834) and unknown gene and (fig|525280.3.peg.1186) and (fig|525280.3.peg.624) and (fig|525280.3.peg.600) and (fig|525280.3.peg.186) and (fig|525280.3.peg.1094) and (fig|525280.3.peg.601) and (fig|525280.3.peg.63) and (fig|525280.3.peg.625) and (fig|525280.3.peg.1101) and (fig|525280.3.peg.598) and (fig|525280.3.peg.668) and (fig|525280.3.peg.91) and (fig|525280.3.peg.1184) and (fig|525280.3.peg.806) and (fig|525280.3.peg.1599) and (fig|525280.3.peg.584) and ((fig|525280.3.peg.679) or (fig|525280.3.peg.162)) and (fig|525280.3.peg.747) and unknown gene and (fig|525280.3.peg.1179) and (fig|525280.3.peg.1151) and (fig|525280.3.peg.729) and (fig|525280.3.peg.1062) and (fig|525280.3.peg.608) and (fig|525280.3.peg.1152).
- H2O + NAD + Glyoxalate <=> NADH + 2 H+ + Oxalate in the cytosol_0. aldehyde dehydrogenase (glyoxylate, NAD), encoded by fig|525280.3.peg.114.
- ATP + 1,2-Diisohexadecanoyl-sn-glycerol <=> ADP + 1,2-diisohexadecanoyl-sn-glycerol 3-phosphate in the cytosol_0. isohexadecanoyl-Diacylglycerol kinase (EC 2.7.1.107), encoded by fig|525280.3.peg.778.
- CTP + 1,2-diisohexadecanoyl-sn-glycerol 3-phosphate <=> PPi + H+ + CDP-1,2-diisohexadecanoylglycerol in the cytosol_0. isohexadecanoyl-phosphatidate cytidylyltransferase (EC 2.7.7.41), encoded by fig|525280.3.peg.1089.
- H2O + 2-Acyl-sn-glycero-3-phosphoglycerol tetradec-7-enoyl => H+ + Glycerophosphoglycerol + tetradecenoate in the cytosol_0. Lysophospholipase L2 (2-acylglycerophosphoglycerol, n-C14:1) (EC 3.1.1.5), encoded by (fig|525280.3.peg.1524) or (fig|525280.3.peg.339) or (fig|525280.3.peg.544).
- UDP-glucosamine <=> UDP-galactosamine in the cytosol_0. UDPglucosamine 4-epimerase (EC 5.1.3.16), encoded by (fig|525280.3.peg.326) or (fig|525280.3.peg.416).
- H2O + Arbutin-6P <=> D-glucose-6-phosphate + Quinol in the cytosol_0. Arbutin 6-phosphate glucohydrolase (EC 3.2.1.86), encoded by fig|525280.3.peg.1290.
- D-glucose-6-phosphate <=> D-fructose-6-phosphate in the cytosol_0. D glucose 6 phosphate aldose ketose isomerase (EC 5.3.1.9), encoded by fig|525280.3.peg.1571.
- ITP + D-fructose-6-phosphate <=> H+ + IDP + D-fructose-1,6-bisphosphate in the cytosol_0. ITP:D-fructose-6-phosphate 1-phosphotransferase (EC 2.7.1.11), encoded by fig|525280.3.peg.1267.
- UTP + D-fructose-6-phosphate <=> UDP + H+ + D-fructose-1,6-bisphosphate in the cytosol_0. UTP:D-fructose-6-phosphate 1-phosphotransferase (EC 2.7.1.11), encoded by fig|525280.3.peg.1267.
- ADP + D-fructose-6-phosphate <=> AMP + 2 H+ + D-fructose-1,6-bisphosphate in the cytosol_0. ADP:D-fructose-6-phosphate 1-phosphotransferase (EC 2.7.1.146), encoded by fig|525280.3.peg.292.
- CTP + D-fructose-6-phosphate <=> H+ + CDP + D-fructose-1,6-bisphosphate in the cytosol_0. CTP:D-fructose-6-phosphate 1-phosphotransferase (EC 2.7.1.11), encoded by fig|525280.3.peg.1267.
- D-mannose-6-phosphate <=> D-fructose-6-phosphate in the cytosol_0. D mannose 6 phosphate aldose ketose isomerase (EC 5.3.1.8), encoded by fig|525280.3.peg.1433.
- H2O + D-Fructose 2,6-bisphosphate <=> Phosphate + 2 H+ + D-fructose-6-phosphate in the cytosol_0. beta D fructose 2 6 bisphosphate 2 phosphohydrolase (EC 3.1.3.46), encoded by fig|525280.3.peg.617.
- H2O + Salicin-6P => D-glucose-6-phosphate + Saligenin in the cytosol_0. 6 phospho beta glucosidase, encoded by fig|525280.3.peg.1290.
- Citrate <=> Acetate + Oxaloacetate in the cytosol_0. citrate oxaloacetate lyase forming acetate from the pro S carboxymethyl group of citrate (EC 4.1.3.6), encoded by (fig|525280.3.peg.995) or (fig|525280.3.peg.994) or (fig|525280.3.peg.996).
- ATP + Phycite <=> ADP + D-Erythritol 4-phosphate in the cytosol_0. ATP:erythritol 4-phosphotransferase (EC 2.7.1.27), encoded by fig|525280.3.peg.1478.
- H2O + 5-Hydroxyisourate => CO2 + H+ + (R)-Allantoin in the cytosol_0. rxn04132, encoded by unknown gene.
- ATP + Viomycin <=> ADP + H+ + O-Phosphoviomycin in the cytosol_0. ATP:viomycin O-phosphotransferase (EC 2.7.1.103), encoded by fig|525280.3.peg.778.
- ATP + 1,2-Dianteisopentadecanoyl-sn-glycerol <=> ADP + 1,2-dianteisopentadecanoyl-sn-glycerol 3-phosphate in the cytosol_0. anteisopentadecanoyl-Diacylglycerol kinase (EC 2.7.1.107), encoded by fig|525280.3.peg.778.
- CTP + 1,2-dianteisopentadecanoyl-sn-glycerol 3-phosphate <=> PPi + H+ + CDP-1,2-dianteisopentadecanoylglycerol in the cytosol_0. anteisopentadecanoyl-phosphatidate cytidylyltransferase (EC 2.7.7.41), encoded by fig|525280.3.peg.1089.
- 24 CDPglycerol + Diglucosyl-1,2 dianteisopentadecanoylglycerol <=> 24 CMP + 24 H+ + Anteisopentadecanoyllipoteichoic acid (n=24), linked, unsubstituted in the cytosol_0. anteisopentadecanoyl-lipoteichoic acid synthesis (n=24), linked, unsubstituted (EC 2.7.8.12), encoded by fig|525280.3.peg.1257.
- H2O + 2-Acyl-sn-glycero-3-phosphoethanolamine tetradec-7-enoyl => H+ + Glycerophosphoethanolamine + tetradecenoate in the cytosol_0. Lysophospholipase L2 (2-acylglycerophosphoethanolamine, n-C14:1) (EC 3.1.1.5), encoded by (fig|525280.3.peg.544) or (fig|525280.3.peg.339) or (fig|525280.3.peg.1524).
- ATP + Protein histidine <=> ADP + H+ + Protein N-pros-phosphohistidine in the cytosol_0. ATP:protein-L-histidine N(pi)-phosphotransferase (EC 2.7.13.1), encoded by fig|525280.3.peg.826.
- ATP + CoA + fa1 => PPi + AMP + fa1coa in the cytosol_0. FACOAL140(ISO) (EC 6.2.1.3), encoded by fig|525280.3.peg.1467.
- CMP-N-acetylneuraminate + GM2 <=> CMP + H+ + GD2 in the cytosol_0. rxn06750 (EC 2.4.99.8), encoded by fig|525280.3.peg.861.
- H+ + Benzylpenicilloic acid <=> H2O + Penicillin G in the cytosol_0. rxn11599 (EC 3.5.2.6), encoded by fig|525280.3.peg.486.
- Protein serine <=> [Protein]-D-serine in the cytosol_0. [Protein]-L-serine epimerase (EC 5.1.1.16), encoded by fig|525280.3.peg.658.
- ATP + CoA + fa11 => PPi + AMP + fa11coa in the cytosol_0. FACOAL170(ISO) (EC 6.2.1.3), encoded by fig|525280.3.peg.1467.
- 24 CDPglycerol + Diglucosyl-1,2 diisopentadecanoylglycerol <=> 24 CMP + 24 H+ + Isopentadecanoyllipoteichoic acid (n=24), linked, unsubstituted in the cytosol_0. isopentadecanoyl-lipoteichoic acid synthesis (n=24), linked, unsubstituted (EC 2.7.8.12), encoded by fig|525280.3.peg.1257.
- CMP-N-acetylneuraminate + alpha-N-Acetylneuraminyl-2,3-beta-D-galactosyl-R <=> CMP + H+ + alpha-N-Acetylneuraminyl-2,8-alpha-N-acetylneuraminyl-2,3-beta-D- galactosyl-R in the cytosol_0. CMP N acetylneuraminate alpha N acetylneuraminyl 2 3 beta D galactoside alpha 2 8 N acetylneuraminyltransferase (EC 2.4.99.8), encoded by fig|525280.3.peg.861.
- H2O + H+ + L-2-Lysophosphatidylethanolamine => Glycerophosphoethanolamine + ocdca in the cytosol_0. Lysophospholipase L1 (2-acylglycerophosphoethanolamine, n-C18:0) (periplasm) (EC 3.1.1.5), encoded by (fig|525280.3.peg.1524) or (fig|525280.3.peg.339) or (fig|525280.3.peg.544).
- H2O + S-Methyl-3-phospho-1-thio-D-glycerate <=> Phosphate + H+ + S-Methyl-1-thio-D-glycerate in the cytosol_0. S-Methyl-3-phospho-1-thio-D-glycerate phosphohydrolase (EC 3.1.3.14), encoded by fig|525280.3.peg.1237.
- 3-Lysolecithin <=> 2-Lysolecithin in the cytosol_0. Lysolecithin 2,3-acylmutase (EC 5.4.1.1), encoded by fig|525280.3.peg.1556.
- ATP + CoA + fa3 => PPi + AMP + fa3coa in the cytosol_0. FACOAL150(ISO) (EC 6.2.1.3), encoded by fig|525280.3.peg.1467.
- NADP + CoA + GSH <=> NADPH + CoA-glutathione in the cytosol_0. CoA glutathione NADP oxidoreductase disulfide forming (EC 1.8.1.10), encoded by fig|525280.3.peg.1380.
- NAD + Dihydrolipoamide <=> NADH + H+ + Lipoamide in the cytosol_0. Dihydrolipoamide:NAD+ oxidoreductase (EC 1.8.1.4), encoded by ((fig|525280.3.peg.365) or (fig|525280.3.peg.1248)) or (fig|525280.3.peg.1508).
- H2O + 2-tetradec-7-enoyl-sn-glycerol 3-phosphate => 2 H+ + Glycerol-3-phosphate + tetradecenoate in the cytosol_0. Lysophospholipase L2 (2-acylglycerophosphotidate, n-C14:1) (EC 3.1.1.5), encoded by (fig|525280.3.peg.1524) or (fig|525280.3.peg.339) or (fig|525280.3.peg.544).
- Pseudotropine + Acyl-CoA <=> CoA + H+ + O-Acylpseudotropine in the cytosol_0. acyl-CoA:pseudotropine O-acyltransferase (EC 2.3.1.186), encoded by fig|525280.3.peg.367.
- ATP + 1,2-Diacyl-sn-glycerol didodecanoyl <=> ADP + 1,2-didodecanoyl-sn-glycerol 3-phosphate in the cytosol_0. diacylglycerol kinase (n-C12:0) (EC 2.7.1.107), encoded by fig|525280.3.peg.778.
- CTP + 1,2-didodecanoyl-sn-glycerol 3-phosphate <=> PPi + H+ + CDP-1,2-didodecanoylglycerol in the cytosol_0. CDP-diacylglycerol synthetase (n-C12:0) (EC 2.7.7.41), encoded by fig|525280.3.peg.1089.
- H2O + cellobiose 6-phoshate => D-Glucose + D-glucose-6-phosphate in the cytosol_0. 6 phospho beta D glucosyl 1 4 D glucose 6 phosphoglucohydrolase (EC 3.2.1.86), encoded by (fig|525280.3.peg.1290) or (fig|525280.3.peg.1290).
- 24 CDPglycerol + Diglucosyl-1,2 dimyristoylglycerol <=> 24 CMP + 24 H+ + Myristoyllipoteichoic acid (n=24), linked, unsubstituted in the cytosol_0. myristoyl-lipoteichoic acid synthesis (n=24), linked, unsubstituted (EC 2.7.8.12), encoded by fig|525280.3.peg.1257.
- 45 CDPglycerol + N-Acetyl-beta-D-mannosaminyl-1,4-N-acetyl-D- glucosaminyldiphosphoundecaprenol <=> 45 CMP + 45 H+ + Prenol-45n teichoic acid in the cytosol_0. CDP-glycerol:poly(glycerophosphate) glycerophosphotransferase (EC 2.7.8.12), encoded by (fig|525280.3.peg.1257) and unknown gene.
- 45 UDP-glucose + Prenol-45n teichoic acid => 45 UDP + Prenol-45n teichoic acid-glucose substituted in the cytosol_0. Poly(glycerol-phosphate) alpha-glucosyltransferase (EC 2.4.1.52), encoded by unknown gene.
- 45 ATP + 45 D-Alanine + Prenol-45n teichoic acid => 45 PPi + 45 AMP + 90 H+ + Prenol-45n teichoic acid-alanine substituted in the cytosol_0. D-alanine-poly(phosphoribitol) ligase (EC 6.1.1.13), encoded by unknown gene.
- AMP + Triphosphate <=> ADP + PPi in the cytosol_0. adenylate kinase (Inorganic triphosphate), encoded by fig|525280.3.peg.605.
- H2O + 5-Hydroxyisourate => CO2 + H+ + Allantoin in the cytosol_0. rxn04133, encoded by unknown gene.
- 24 CDPglycerol + Diglucosyl-1,2 dipalmitoylglycerol <=> 24 CMP + 24 H+ + Palmitoyllipoteichoic acid (n=24), linked, unsubstituted in the cytosol_0. palmitoyl-lipoteichoic acid synthesis (n=24), linked, unsubstituted (EC 2.7.8.12), encoded by fig|525280.3.peg.1257.
- H2O + Cystathionine => NH3 + Pyruvate + Homocysteine in the cytosol_0. Cystathionine L-homocysteine-lyase (deaminating) (EC 4.4.1.8), encoded by fig|525280.3.peg.528.
- ATP + 1,2-Diisotetradecanoyl-sn-glycerol <=> ADP + 1,2-diisotetradecanoyl-sn-glycerol 3-phosphate in the cytosol_0. isotetradecanoyl-Diacylglycerol kinase (EC 2.7.1.107), encoded by fig|525280.3.peg.778.
- CTP + 1,2-diisotetradecanoyl-sn-glycerol 3-phosphate <=> PPi + H+ + CDP-1,2-diisotetradecanoylglycerol in the cytosol_0. isotetradecanoyl-phosphatidate cytidylyltransferase (EC 2.7.7.41), encoded by fig|525280.3.peg.1089.
- S-Alkyl-L-cysteine S-oxide <=> Dehydroalanine + Alkyl sulfenate in the cytosol_0. S-Alkyl-L-cysteine S-oxide alkyl-sulfenate-lyase (EC 4.4.1.4), encoded by fig|525280.3.peg.528.
- ATP + 1,2-Diacyl-sn-glycerol ditetradecanoyl <=> ADP + 1,2-ditetradecanoyl-sn-glycerol 3-phosphate in the cytosol_0. diacylglycerol kinase (n-C14:0) (EC 2.7.1.107), encoded by fig|525280.3.peg.778.
- CTP + 1,2-ditetradecanoyl-sn-glycerol 3-phosphate <=> PPi + H+ + CDP-1,2-ditetradecanoylglycerol in the cytosol_0. CDP-diacylglycerol synthetase (n-C14:0) (EC 2.7.7.41), encoded by fig|525280.3.peg.1089.
- ATP + 1,2-Diacyl-sn-glycerol dihexadec-9-enoyl <=> ADP + 1,2-dihexadec-9-enoyl-sn-glycerol 3-phosphate in the cytosol_0. diacylglycerol kinase (n-C16:1) (EC 2.7.1.107), encoded by fig|525280.3.peg.778.
- CTP + 1,2-dihexadec-9-enoyl-sn-glycerol 3-phosphate <=> PPi + H+ + CDP-1,2-dihexadec-9-enoylglycerol in the cytosol_0. CDP-diacylglycerol synthetase (n-C16:1) (EC 2.7.7.41), encoded by fig|525280.3.peg.1089.
- UDP-glucose + 1,2-Dianteisoheptadecanoyl-sn-glycerol => UDP + Monoglucosyl-1,2 dianteisoheptadecanoylglycerol in the cytosol_0. anteisoheptadecanoyl-UDP-glucosyltransferase (monoglucosyl), encoded by unknown gene.
- UDP-glucose + Monoglucosyl-1,2 dianteisoheptadecanoylglycerol => UDP + Diglucosyl-1,2 dianteisoheptadecanoylglycerol in the cytosol_0. anteisoheptadecanoyl-UDP-glucosyltransferase (diglucosyl), encoded by unknown gene.
- 24 CDPglycerol + Diglucosyl-1,2 dianteisoheptadecanoylglycerol <=> 24 CMP + 24 H+ + Anteisoheptadecanoyllipoteichoic acid (n=24), linked, unsubstituted in the cytosol_0. anteisoheptadecanoyl-lipoteichoic acid synthesis (n=24), linked, unsubstituted (EC 2.7.8.12), encoded by fig|525280.3.peg.1257.
- 24 UDP-glucose + Anteisoheptadecanoyllipoteichoic acid (n=24), linked, unsubstituted => 24 UDP + Anteisoheptadecanoyllipoteichoic acid (n=24), linked, glucose substituted in the cytosol_0. anteisoheptadecanoyl-lipoteichoic acid synthesis (n=24), linked, glucose substituted (EC 2.4.1.52), encoded by unknown gene.
- 24 ATP + 24 D-Alanine + Anteisoheptadecanoyllipoteichoic acid (n=24), linked, unsubstituted => 24 PPi + 24 AMP + 48 H+ + Anteisoheptadecanoyllipoteichoic acid (n=24), linked, D-alanine substituted in the cytosol_0. anteisoheptadecanoyl-lipoteichoic acid synthesis (n=24), unlinked, D-alanine substituted, encoded by unknown gene.
- 24 UDP-N-acetylglucosamine + Anteisoheptadecanoyllipoteichoic acid (n=24), linked, unsubstituted => 24 UDP + Anteisoheptadecanoyllipoteichoic acid (n=24), linked, N-acetyl-D-glucosamine in the cytosol_0. anteisoheptadecanoyl-lipoteichoic acid synthesis (n=24), linked, N-acetylglucosamine substituted (EC 2.7.8.-), encoded by unknown gene.
- Isopentenyldiphosphate + all-trans-Hexaprenyl diphosphate => PPi + H+ + all-trans-Heptaprenyl diphosphate in the cytosol_0. trans-hexaprenyltranstransferase (EC 2.5.1.-, 2.5.1.30), encoded by unknown gene.
- Isopentenyldiphosphate + all-trans-Heptaprenyl diphosphate => PPi + H+ + Farnesylfarnesylgeraniol in the cytosol_0. rxn12008 (EC 2.5.1.-), encoded by unknown gene.
- O2 + 2-Octaprenyl-6-methoxyphenol => H2O + 2-Octaprenyl-6-methoxy-1,4-benzoquinone in the cytosol_0. 2-octaprenyl-6-methoxyphenol hydroxylase, encoded by unknown gene.
- UDP-glucose + 1,2-Diacyl-sn-glycerol dioctadecanoyl => UDP + Monoglucosyl-1,2 distearoylglycerol in the cytosol_0. stearoyl-UDP-glucosyltransferase (monoglucosyl), encoded by unknown gene.
- UDP-glucose + Monoglucosyl-1,2 distearoylglycerol => UDP + Diglucosyl-1,2 distearoylglycerol in the cytosol_0. stearoyl-UDP-glucosyltransferase (diglucosyl), encoded by unknown gene.
- 24 CDPglycerol + Diglucosyl-1,2 distearoylglycerol <=> 24 CMP + 24 H+ + Stearoyllipoteichoic acid (n=24), linked, unsubstituted in the cytosol_0. stearoyl-lipoteichoic acid synthesis (n=24), linked, unsubstituted (EC 2.7.8.12), encoded by fig|525280.3.peg.1257.
- 24 ATP + 24 D-Alanine + Stearoyllipoteichoic acid (n=24), linked, unsubstituted => 24 PPi + 24 AMP + 48 H+ + Stearoyllipoteichoic acid (n=24), linked, D-alanine substituted in the cytosol_0. stearoyl-lipoteichoic acid synthesis (n=24), unlinked, D-alanine substituted, encoded by unknown gene.
- 24 UDP-glucose + Stearoyllipoteichoic acid (n=24), linked, unsubstituted => 24 UDP + Stearoyllipoteichoic acid (n=24), linked, glucose substituted in the cytosol_0. stearoyl-lipoteichoic acid synthesis (n=24), linked, glucose substituted (EC 2.4.1.52), encoded by unknown gene.
- 24 UDP-N-acetylglucosamine + Stearoyllipoteichoic acid (n=24), linked, unsubstituted => 24 UDP + Stearoyllipoteichoic acid (n=24), linked, N-acetyl-D-glucosamine in the cytosol_0. stearoyl-lipoteichoic acid synthesis (n=24), linked, N-acetylglucosamine substituted (EC 2.7.8.-), encoded by unknown gene.
- H2O + Adenosine 3-5-bisphosphate => Phosphate + AMP in the cytosol_0. Adenosine 3 5 bisphosphate 3 phosphohydrolase (EC 3.1.3.7), encoded by unknown gene.
- H2O + 30 UDP-glucose + 30 UDP-N-acetyl-D-galactosamine => 30 UDP + 30 H+ + 30 UMP + tcam in the cytosol_0. TECA4S, encoded by unknown gene.
- UDP-glucose + 1,2-Diisoheptadecanoyl-sn-glycerol => UDP + Monoglucosyl-1,2 diisoheptadecanoylglycerol in the cytosol_0. isoheptadecanoyl-UDP-glucosyltransferase (monoglucosyl), encoded by unknown gene.
- UDP-glucose + Monoglucosyl-1,2 diisoheptadecanoylglycerol => UDP + Diglucosyl-1,2 diisoheptadecanoylglycerol in the cytosol_0. isoheptadecanoyl-UDP-glucosyltransferase (diglucosyl), encoded by unknown gene.
- 24 CDPglycerol + Diglucosyl-1,2 diisoheptadecanoylglycerol <=> 24 CMP + 24 H+ + Isoheptadecanoyllipoteichoic acid (n=24), linked, unsubstituted in the cytosol_0. isoheptadecanoyl-lipoteichoic acid synthesis (n=24), linked, unsubstituted (EC 2.7.8.12), encoded by fig|525280.3.peg.1257.
- 24 UDP-glucose + Isoheptadecanoyllipoteichoic acid (n=24), linked, unsubstituted => 24 UDP + Isoheptadecanoyllipoteichoic acid (n=24), linked, glucose substituted in the cytosol_0. isoheptadecanoyl-lipoteichoic acid synthesis (n=24), linked, glucose substituted (EC 2.4.1.52), encoded by unknown gene.
- 24 ATP + 24 D-Alanine + Isoheptadecanoyllipoteichoic acid (n=24), linked, unsubstituted => 24 PPi + 24 AMP + 48 H+ + Isoheptadecanoyllipoteichoic acid (n=24), linked, D-alanine substituted in the cytosol_0. isoheptadecanoyl-lipoteichoic acid synthesis (n=24), unlinked, D-alanine substituted, encoded by unknown gene.
- 24 UDP-N-acetylglucosamine + Isoheptadecanoyllipoteichoic acid (n=24), linked, unsubstituted => 24 UDP + Isoheptadecanoyllipoteichoic acid (n=24), linked, N-acetyl-D-glucosamine in the cytosol_0. isoheptadecanoyl-lipoteichoic acid synthesis (n=24), linked, N-acetylglucosamine substituted (EC 2.7.8.-), encoded by unknown gene.
- O2 + 2 2-Octaprenylphenol => 2 2-Octaprenyl-6-hydroxyphenol in the cytosol_0. 2-octaprenylphenol hydroxylase, encoded by unknown gene.
- H2S2O3 + O-Acetyl-L-serine + trdrd => Acetate + H+ + Sulfite + L-Cysteine + trdox in the cytosol_0. O3 acetyl L serine thiosulfate 2 amino 2 carboxyethyltransferase reducing L cysteine forming (EC 2.5.1.47, 2.5.1.49), encoded by fig|525280.3.peg.1221.
- H2O + trdox + Peptide-L-methionine <=> trdrd + Peptide-L-methionine (R)-S-oxide in the cytosol_0. peptide-methionine:thioredoxin-disulfide S-oxidoreductase (EC 1.8.4.12), encoded by fig|525280.3.peg.1376.
- H2O2 + trdrd => 2 H2O + trdox in the cytosol_0. hydrogen peroxide reductase (thioredoxin) (EC 1.11.1.-), encoded by (fig|525280.3.peg.275) or (fig|525280.3.peg.1313).
- NADH + H+ + Menaquinone 8 => NAD + Menaquinol 8 in the cytosol_0. NADH dehydrogenase (menaquinone-8 & 0 protons) (EC 1.6.5.3), encoded by fig|525280.3.peg.803.
- L-Lactate + Menaquinone 8 => Pyruvate + Menaquinol 8 in the cytosol_0. L-Lactate dehydrogenase (menaquinone) (EC 1.1.2.3), encoded by fig|525280.3.peg.1584.
- S-Adenosyl-homocysteine + H+ + Menaquinone 7 => S-Adenosyl-L-methionine + 2dmmq7 in the cytosol_0. S-adenosylmethione:2-demthylmenaquinone methyltransferase (menaquinone 7), encoded by unknown gene.
- S-Adenosyl-L-methionine + 2-Demethylmenaquinone 8 => S-Adenosyl-homocysteine + H+ + Menaquinone 8 in the cytosol_0. S-adenosylmethione:2-demethylmenaquinone methyltransferase, encoded by unknown gene.
- NADH + CO2 + PPi + H+ + 2dmmq7 => NAD + 1-4-Dihydroxy-2-naphthoate + all-trans-Heptaprenyl diphosphate in the cytosol_0. 1 4 dihydroxy 2 naphthoate octaprenyltransferase, encoded by unknown gene.
- Malonyl-acyl-carrierprotein- + 10-methyl-dodecanoyl-ACP => CO2 + ACP + 12-methyl-3-oxo-tetra-decanoyl-ACP in the cytosol_0. 10-methyl-dodecanoyl-ACP:malonyl-[acyl-carrier-protein] C-acyltransferase (decarboxylating) (EC 2.3.1.0), encoded by unknown gene.
- Isovaleryl-CoA + ACP => CoA + H+ + isovaleryl-ACP in the cytosol_0. 3-methylbutanoyl-CoA:[acyl-carrier-protein] transferase (EC 2.3.1.0), encoded by unknown gene.
- Malonyl-acyl-carrierprotein- + isovaleryl-ACP => CO2 + ACP + 5-methyl-3-oxo-hexanoyl-ACP in the cytosol_0. 3-methylbutanoyl-ACP:malonyl-[acyl-carrier-protein] C-acyltransferase (decarboxylating) (EC 2.3.1.0), encoded by unknown gene.
- 2-Methylbutyryl-CoA + ACP => CoA + H+ + 2-methylbutyryl-ACP in the cytosol_0. 2-methylbutanoyl-CoA:[acyl-carrier-protein] transferase (EC 2.3.1.0), encoded by unknown gene.
- Malonyl-acyl-carrierprotein- + 2-methylbutyryl-ACP => CO2 + ACP + 4-methyl-3-oxo-hexanoyl-ACP in the cytosol_0. 4-methyl-3-oxo-hexanoyl-ACP:malonyl-[acyl-carrier-protein] C-acyltransferase (decarboxylating) (EC 2.3.1.0), encoded by unknown gene.
- 8 H2O + 16 NADP + 7 CO2 + 7 ACP + Octadecanoyl-ACP => 16 NADPH + 15 H+ + Acetoacetyl-ACP + 7 Malonyl-acyl-carrierprotein- in the cytosol_0. Fatty acid biosynthesis n C18 0, encoded by unknown gene.
- Malonyl-acyl-carrierprotein- + 9-methyl-decanoyl-ACP => CO2 + ACP + 11-methyl-3-oxo-dodecanoyl-ACP in the cytosol_0. 9-methyl-decanoyl-ACP:malonyl-[acyl-carrier-protein] C-acyltransferase (decarboxylating) (EC 2.3.1.0), encoded by unknown gene.
- NADPH + H+ + 11-methyl-3-oxo-dodecanoyl-ACP => NADP + 11-methyl-3-hydroxy-dodecanoyl-ACP in the cytosol_0. 11-methyl-3-oxo-dodecanoyl-ACP:NADP+ oxidoreductase (EC 1.1.1.0), encoded by unknown gene.
- 11-methyl-3-hydroxy-dodecanoyl-ACP => H2O + 11-methyl-trans-dodec-2-enoyl-ACP in the cytosol_0. 11-methyl-3-hydroxy-dodecanoyl-ACP hydro-lyase (EC 4.2.1.0), encoded by unknown gene.
- NADPH + H+ + 11-methyl-trans-dodec-2-enoyl-ACP => NADP + 11-methyl-dodecanoyl-ACP in the cytosol_0. 11-methyl-trans-dodec-2-enoyl-ACP:NADP+ oxidoreductase (A-specific) (EC 1.3.1.0), encoded by unknown gene.
- Malonyl-acyl-carrierprotein- + 11-methyl-dodecanoyl-ACP => CO2 + ACP + 13-methyl-3-oxo-tetra-decanoyl-ACP in the cytosol_0. 11-methyl-dodecanoyl-ACP:malonyl-[acyl-carrier-protein] C-acyltransferase (decarboxylating) (EC 2.3.1.0), encoded by unknown gene.
- NADPH + H+ + 13-methyl-3-oxo-tetra-decanoyl-ACP => NADP + 13-methyl-3-hydroxy-tetra-decanoyl-ACP in the cytosol_0. 13-methyl-3-oxo-tetra-decanoyl-ACP:NADP+ oxidoreductase (EC 1.1.1.0), encoded by unknown gene.
- 13-methyl-3-hydroxy-tetra-decanoyl-ACP => H2O + 13-methyl-trans-tetra-dec-2-enoyl-ACP in the cytosol_0. 13-methyl-3-hydroxy-tetra-decanoyl-ACP hydro-lyase (EC 4.2.1.0), encoded by unknown gene.
- NADPH + H+ + 13-methyl-trans-tetra-dec-2-enoyl-ACP => NADP + 13-methyl-tetra-decanoyl-ACP in the cytosol_0. 13-methyl-trans-tetra-dec-2-enoyl-ACP:NADP+ oxidoreductase (A-specific) (EC 1.3.1.0), encoded by unknown gene.
- Malonyl-acyl-carrierprotein- + 13-methyl-tetra-decanoyl-ACP => CO2 + ACP + 15-methyl-3-oxo-hexa-decanoyl-ACP in the cytosol_0. 13-methyl-tetra-decanoyl-ACP:malonyl-[acyl-carrier-protein] C-acyltransferase (decarboxylating) (EC 2.3.1.0), encoded by unknown gene.
- NADPH + H+ + 15-methyl-3-oxo-hexa-decanoyl-ACP => NADP + 15-methyl-3-hydroxy-hexa-decanoyl-ACP in the cytosol_0. 15-methyl-3-oxo-hexa-decanoyl-ACP:NADP+ oxidoreductase (EC 1.1.1.0), encoded by unknown gene.
- 15-methyl-3-hydroxy-hexa-decanoyl-ACP => H2O + 15-methyl-trans-hexa-dec-2-enoyl-ACP in the cytosol_0. 15-methyl-3-hydroxy-hexa-decanoyl-ACP hydro-lyase (EC 4.2.1.0), encoded by unknown gene.
- NADPH + H+ + 15-methyl-trans-hexa-dec-2-enoyl-ACP => NADP + 15-methyl-hexa-decanoyl-ACP in the cytosol_0. 15-methyl-trans-hexa-dec-2-enoyl-ACP:NADP+ oxidoreductase (A-specific) (EC 1.3.1.0), encoded by unknown gene.
- CoA + 2 H+ + 15-methyl-hexa-decanoyl-ACP => fa11coa + ACP in the cytosol_0. 15-methyl-hexa-decanoyl-ACP:[acyl-carrier-protein] transferase (EC 2.3.1.0), encoded by unknown gene.
- Malonyl-acyl-carrierprotein- + 4-methyl-hexanoyl-ACP => CO2 + ACP + 6-methyl-3-oxo-octanoyl-ACP in the cytosol_0. 4-methyl-hexanoyl-ACP:malonyl-[acyl-carrier-protein] C-acyltransferase (decarboxylating) (EC 2.3.1.0), encoded by unknown gene.
- NADPH + H+ + 6-methyl-3-oxo-octanoyl-ACP => NADP + 6-methyl-3-hydroxy-octanoyl-ACP in the cytosol_0. 6-methyl-3-oxo-octanoyl-ACP:NADP+ oxidoreductase (EC 1.1.1.0), encoded by unknown gene.
- 6-methyl-3-hydroxy-octanoyl-ACP => H2O + 6-methyl-trans-oct-2-enoyl-ACP in the cytosol_0. 6-methyl-3-hydroxy-octanoyl-ACP hydro-lyase (EC 4.2.1.0), encoded by unknown gene.
- NADPH + H+ + 6-methyl-trans-oct-2-enoyl-ACP => NADP + 6-methyl-octanoyl-ACP in the cytosol_0. 6-methyl-trans-oct-2-enoyl-ACP:NADP+ oxidoreductase (A-specific) (EC 1.3.1.0), encoded by unknown gene.
- Malonyl-acyl-carrierprotein- + 6-methyl-octanoyl-ACP => CO2 + ACP + 8-methyl-3-oxo-decanoyl-ACP in the cytosol_0. 6-methyl-octanoyl-ACP:malonyl-[acyl-carrier-protein] C-acyltransferase (decarboxylating) (EC 2.3.1.0), encoded by unknown gene.
- NADPH + H+ + 8-methyl-3-oxo-decanoyl-ACP => NADP + 8-methyl-3-hydroxy-decanoyl-ACP in the cytosol_0. 8-methyl-3-oxo-decanoyl-ACP:NADP+ oxidoreductase (EC 1.1.1.0), encoded by unknown gene.
- 8-methyl-3-hydroxy-decanoyl-ACP => H2O + 8-methyl-trans-dec-2-enoyl-ACP in the cytosol_0. 8-methyl-3-hydroxy-decanoyl-ACP hydro-lyase (EC 4.2.1.0), encoded by unknown gene.
- NADPH + H+ + 8-methyl-trans-dec-2-enoyl-ACP => NADP + 8-methyl-decanoyl-ACP in the cytosol_0. 8-methyl-trans-dec-2-enoyl-ACP:NADP+ oxidoreductase (A-specific) (EC 1.3.1.0), encoded by unknown gene.
- Malonyl-acyl-carrierprotein- + 8-methyl-decanoyl-ACP => CO2 + ACP + 10-methyl-3-oxo-dodecanoyl-ACP in the cytosol_0. 8-methyl-decanoyl-ACP:malonyl-[acyl-carrier-protein] C-acyltransferase (decarboxylating) (EC 2.3.1.0), encoded by unknown gene.
- NADPH + H+ + 10-methyl-3-oxo-dodecanoyl-ACP => NADP + 10-methyl-3-hydroxy-dodecanoyl-ACP in the cytosol_0. 10-methyl-3-oxo-dodecanoyl-ACP:NADP+ oxidoreductase (EC 1.1.1.0), encoded by unknown gene.
- 10-methyl-3-hydroxy-dodecanoyl-ACP => H2O + 10-methyl-trans-dodec-2-enoyl-ACP in the cytosol_0. 10-methyl-3-hydroxy-dodecanoyl-ACP hydro-lyase (EC 4.2.1.0), encoded by unknown gene.
- NADPH + H+ + 10-methyl-trans-dodec-2-enoyl-ACP => NADP + 10-methyl-dodecanoyl-ACP in the cytosol_0. 10-methyl-trans-dodec-2-enoyl-ACP:NADP+ oxidoreductase (A-specific) (EC 1.3.1.0), encoded by unknown gene.
- Malonyl-acyl-carrierprotein- + 5-methyl-hexanoyl-ACP => CO2 + ACP + 7-methyl-3-oxo-octanoyl-ACP in the cytosol_0. 5-methyl-hexanoyl-ACP:malonyl-[acyl-carrier-protein] C-acyltransferase (decarboxylating) (EC 2.3.1.0), encoded by unknown gene.
- NADPH + H+ + 7-methyl-3-oxo-octanoyl-ACP => NADP + 7-methyl-3-hydroxy-octanoyl-ACP in the cytosol_0. 7-methyl-3-oxo-octanoyl-ACP:NADP+ oxidoreductase (EC 1.1.1.0), encoded by unknown gene.
- 7-methyl-3-hydroxy-octanoyl-ACP => H2O + 7-methyl-trans-oct-2-enoyl-ACP in the cytosol_0. 7-methyl-3-hydroxy-octanoyl-ACP hydro-lyase (EC 4.2.1.0), encoded by unknown gene.
- NADPH + H+ + 7-methyl-trans-oct-2-enoyl-ACP => NADP + 7-methyl-octanoyl-ACP in the cytosol_0. 7-methyl-trans-oct-2-enoyl-ACP:NADP+ oxidoreductase (A-specific) (EC 1.3.1.0), encoded by unknown gene.
- Malonyl-acyl-carrierprotein- + 7-methyl-octanoyl-ACP => CO2 + ACP + 9-methyl-3-oxo-decanoyl-ACP in the cytosol_0. 7-methyl-octanoyl-ACP:malonyl-[acyl-carrier-protein] C-acyltransferase (decarboxylating) (EC 2.3.1.0), encoded by unknown gene.
- NADPH + H+ + 9-methyl-3-oxo-decanoyl-ACP => NADP + 9-methyl-3-hydroxy-decanoyl-ACP in the cytosol_0. 9-methyl-3-oxo-decanoyl-ACP:NADP+ oxidoreductase (EC 1.1.1.0), encoded by unknown gene.
- 9-methyl-3-hydroxy-decanoyl-ACP => H2O + 9-methyl-trans-dec-2-enoyl-ACP in the cytosol_0. 9-methyl-3-hydroxy-decanoyl-ACP hydro-lyase (EC 4.2.1.0), encoded by unknown gene.
- NADPH + H+ + 9-methyl-trans-dec-2-enoyl-ACP => NADP + 9-methyl-decanoyl-ACP in the cytosol_0. 9-methyl-trans-dec-2-enoyl-ACP:NADP+ oxidoreductase (A-specific) (EC 1.3.1.0), encoded by unknown gene.
- Malonyl-acyl-carrierprotein- + 12-methyl-tetra-decanoyl-ACP => CO2 + ACP + 14-methyl-3-oxo-hexa-decanoyl-ACP in the cytosol_0. 12-methyl-tetra-decanoyl-ACP:malonyl-[acyl-carrier-protein] C-acyltransferase (decarboxylating) (EC 2.3.1.0), encoded by unknown gene.
- NADPH + H+ + 14-methyl-3-oxo-hexa-decanoyl-ACP => NADP + 14-methyl-3-hydroxy-hexa-decanoyl-ACP in the cytosol_0. 14-methyl-3-oxo-hexa-decanoyl-ACP:NADP+ oxidoreductase (EC 1.1.1.0), encoded by unknown gene.
- 14-methyl-3-hydroxy-hexa-decanoyl-ACP => H2O + 14-methyl-trans-hexa-dec-2-enoyl-ACP in the cytosol_0. 14-methyl-3-hydroxy-hexa-decanoyl-ACP hydro-lyase (EC 4.2.1.0), encoded by unknown gene.
- NADPH + H+ + 14-methyl-trans-hexa-dec-2-enoyl-ACP => NADP + 14-methyl-hexa-decanoyl-ACP in the cytosol_0. 14-methyl-trans-hexa-dec-2-enoyl-ACP:NADP+ oxidoreductase (A-specific) (EC 1.3.1.0), encoded by unknown gene.
- CoA + 2 H+ + 14-methyl-hexa-decanoyl-ACP => fa12coa + ACP in the cytosol_0. 14-methyl-hexa-decanoyl-ACP:[acyl-carrier-protein] transferase (EC 2.3.1.0), encoded by unknown gene.
- NADPH + H+ + 4-methyl-3-oxo-hexanoyl-ACP => NADP + 4-methyl-3-hydroxy-hexanoyl-ACP in the cytosol_0. 4-methyl-3-oxo-hexanoyl-ACP:NADP+ oxidoreductase (EC 1.1.1.0), encoded by unknown gene.
- 4-methyl-3-hydroxy-hexanoyl-ACP => H2O + 4-methyl-trans-hex-2-enoyl-ACP in the cytosol_0. 4-methyl-3-hydroxy-hexanoyl-ACP hydro-lyase (EC 4.2.1.0), encoded by unknown gene.
- NADPH + H+ + 4-methyl-trans-hex-2-enoyl-ACP => NADP + 4-methyl-hexanoyl-ACP in the cytosol_0. 4-methyl-trans-hex-2-enoyl-ACP:NADP+ oxidoreductase (A-specific) (EC 1.3.1.0), encoded by unknown gene.
- NADPH + H+ + 5-methyl-3-oxo-hexanoyl-ACP => NADP + 5-methyl-3-hydroxy-hexanoyl-ACP in the cytosol_0. 5-methyl-3-oxo-hexanoyl-ACP:NADP+ oxidoreductase (EC 1.1.1.0), encoded by unknown gene.
- 5-methyl-3-hydroxy-hexanoyl-ACP => H2O + 5-methyl-trans-hex-2-enoyl-ACP in the cytosol_0. 5-methyl-3-hydroxy-hexanoyl-ACP hydro-lyase (EC 4.2.1.0), encoded by unknown gene.
- NADPH + H+ + 5-methyl-trans-hex-2-enoyl-ACP => NADP + 5-methyl-hexanoyl-ACP in the cytosol_0. 5-methyl-trans-hex-2-enoyl-ACP:NADP+ oxidoreductase (A-specific) (EC 1.3.1.0), encoded by unknown gene.
- NADPH + H+ + 12-methyl-3-oxo-tetra-decanoyl-ACP => NADP + 12-methyl-3-hydroxy-tetra-decanoyl-ACP in the cytosol_0. 12-methyl-3-oxo-tetra-decanoyl-ACP:NADP+ oxidoreductase (EC 1.1.1.0), encoded by unknown gene.
- 12-methyl-3-hydroxy-tetra-decanoyl-ACP => H2O + 12-methyl-trans-tetra-dec-2-enoyl-ACP in the cytosol_0. 12-methyl-3-hydroxy-tetra-decanoyl-ACP hydro-lyase (EC 4.2.1.0), encoded by unknown gene.
- NADPH + H+ + 12-methyl-trans-tetra-dec-2-enoyl-ACP => NADP + 12-methyl-tetra-decanoyl-ACP in the cytosol_0. 12-methyl-trans-tetra-dec-2-enoyl-ACP:NADP+ oxidoreductase (A-specific) (EC 1.3.1.0), encoded by unknown gene.